SRR9205994.asm1 (Gibbons-Lab/2021_microbiome_course_data): Oxidative Phosphorylation
Organism: an organism or community that the file does not name
27 reactions and 32 genes.
The model file names no subsystems; reactions are grouped by the subsystem or pathway that their identifiers have in BiGG, VMH, KEGG or MetaCyc, so a group may be only a fragment of its pathway.

1. ATP synthase (four protons for one ATP) (periplasm) (ATPS4rpp), EC 3.6.3.14
   ADP [cytosol] + 4 H+ [periplasm] + Phosphate [cytosol] ⇌ ATP [cytosol] + H2O [cytosol] + 3 H+ [cytosol]
   Genes: (k141_3_81 and k141_3_85) or (k141_3_85 and k141_3_86 and k141_3_87)

2. Calcium transport via ABC system (CA2abc), EC 3.6.3.8
   ATP [cytosol] + Calcium [extracellular space] + H2O [cytosol] → ADP [cytosol] + Calcium [cytosol] + H+ [cytosol] + Phosphate [cytosol]
   Genes: k141_101_40

3. Ubiquinol   cytochrome c reductase (CYO1_KT)
   2 Ferricytochrome c C42H52FeN8O6S2 [cytosol] + 2 H+ [cytosol] + Ubiquinol-8 [cytosol] → 2 Ferrocytochrome c C42H53FeN8O6S2 [cytosol] + 2 H+ [periplasm] + Ubiquinone-8 [cytosol]

4. Cytochrome oxidase bd (ubiquinol-8: 2 protons) (CYTBD)
   2 H+ [cytosol] + 0.5 O2 [cytosol] + Ubiquinol-8 [cytosol] → H2O [cytosol] + 2 H+ [extracellular space] + Ubiquinone-8 [cytosol]
   Genes: k141_111_30 or k141_111_31 or (k141_111_30 and k141_111_31)

5. Cytochrome oxidase bd (ubiquinol-8: 2 protons) (periplasm) (CYTBDpp)
   2 H+ [cytosol] + 0.5 O2 [cytosol] + Ubiquinol-8 [cytosol] → H2O [cytosol] + 2 H+ [periplasm] + Ubiquinone-8 [cytosol]
   Genes: k141_111_30 and k141_111_31

6. Hydrogenase (ubiquinone-8: 2 protons) (periplasm) (HYD1pp)
   Hydrogen [cytosol] + 2 H+ [cytosol] + Ubiquinone-8 [cytosol] → 2 H+ [periplasm] + Ubiquinol-8 [cytosol]
   Genes: k141_99_9 or (k141_98_407 and k141_98_408)

7. D-lactate dehydrogenase (LDH_D2)
   D-Lactate + Ubiquinone-8 → Pyruvate + Ubiquinol-8  (cytosol)
   Genes: k141_111_260

8. Pyruvate oxidase (POX)
   H2O + Pyruvate + Ubiquinone-8 → Acetate + CO2 + Ubiquinol-8  (cytosol)
   Genes: k141_101_36

9. NADH dehydrogenase (ubiquinone-8 & 3 protons) (periplasm) (NADH16pp), EC 1.6.5.3
   4 H+ [cytosol] + NADH [cytosol] + Ubiquinone-8 [cytosol] → 3 H+ [periplasm] + NAD+ [cytosol] + Ubiquinol-8 [cytosol]
   Genes: (k141_111_111 and k141_111_113 and k141_111_115 and k141_111_117 and k141_111_119 and k141_111_120 and k141_111_176 and k141_99_9) or (k141_111_111 and k141_111_113 and k141_111_114 and k141_111_117 and k141_111_118 and k141_111_119 and k141_111_121 and k141_111_176 and k141_99_9) or (k141_111_111 and k141_111_113 and k141_111_114 and k141_111_115 and k141_111_117 and k141_111_119 and k141_111_120 and k141_111_121 and k141_111_176 and k141_99_9) or (k141_111_111 and k141_111_113 and k141_111_114 and k141_111_115 and k141_111_117 and k141_111_118 and k141_111_119 and k141_111_120 and k141_111_121 and k141_111_176 and k141_99_9)

10. NADH dehydrogenase (ubiquinone-8 ) (NADH5)
   H+ + NADH + Ubiquinone-8 → NAD+ + Ubiquinol-8  (cytosol)
   Genes: k141_111_121 or k141_98_84 or (k141_111_113 and k141_111_114 and k141_111_115 and k141_111_117 and k141_111_118 and k141_111_119 and k141_111_120 and k141_111_121 and k141_111_176 and k141_99_10 and k141_99_9)

11. NADPH Quinone Reductase (Ubiquinone-8) (NADPHQR2)
   H+ + NADPH + Ubiquinone-8 → NADP+ + Ubiquinol-8  (cytosol)
   Genes: k141_98_84

12. Polyphosphate kinase (PPK)
   ATP + Phosphate → ADP + Diphosphate  (cytosol)
   Genes: k141_32_42 or k141_3_115

13. Polyphosphate kinase (PPK2)
   ATP + Diphosphate → ADP + Inorganic triphosphate  (cytosol)
   Genes: k141_32_42 or k141_3_115

14. Succinate dehydrogenase (irreversible) (SUCDi)
   Ubiquinone-8 + Succinate → Fumarate + Ubiquinol-8  (cytosol)
   Genes: k141_107_68

15. Thioredoxin reductase (NADPH) (TRDR), EC 1.6.4.5, 1.8.1.9
   H+ + NADPH + Oxidized thioredoxin → NADP+ + Reduced thioredoxin  (cytosol)
   Genes: k141_37_121 or k141_48_16 or (k141_37_121 and k141_48_16)

16. Cytochrome oxidase bd (menaquinol-8: 2 protons) (periplasm) (CYTBD2pp)
   2 H+ [cytosol] + Menaquinol 8 [cytosol] + 0.5 O2 [cytosol] → H2O [cytosol] + 2 H+ [periplasm] + Menaquinone 8 [cytosol]
   Genes: (k141_111_30 and k141_111_31) or (k141_111_30 and k141_111_31 and k141_40_174 and k141_40_175)

17. Hydrogenase (menaquinone8: 2 protons) (periplasm) (HYD2pp)
   Hydrogen [cytosol] + 2 H+ [cytosol] + Menaquinone 8 [cytosol] → 2 H+ [periplasm] + Menaquinol 8 [cytosol]
   Genes: k141_98_407 and k141_98_408

18. Quinol monooxygenase (menaquinol 8) (QMO3)
   Menaquinol 8 + 2 O2 → 2 H+ + Menaquinone 8 + 2 Superoxide anion  (cytosol)

19. NADH dehydrogenase (menaquinone-8 & 0 protons) (NADH10)
   H+ + Menaquinone 8 + NADH → Menaquinol 8 + NAD+  (cytosol)
   Genes: k141_98_84 or (k141_111_111 and k141_111_113 and k141_111_114 and k141_111_115 and k141_111_117 and k141_111_118 and k141_111_119 and k141_111_121 and k141_111_176 and k141_99_9) or (k141_111_113 and k141_111_114 and k141_111_115 and k141_111_117 and k141_111_118 and k141_111_119 and k141_111_120 and k141_111_121 and k141_111_176 and k141_99_10 and k141_99_9)

20. Thiosulfate Dehydrogenase menaquinone 8  periplasm (TSULDHpp1)
   2 H+ [periplasm] + Menaquinol 8 [cytosol] + Thiosulfate [periplasm] → Hydrogen sulfide [periplasm] + 2 H+ [cytosol] + Menaquinone 8 [cytosol] + Sulfite [periplasm]
   Genes: k141_26_74

21. NADH dehydrogenase (menaquinone-8 & 3 protons) (periplasm) (NADH17pp), EC 1.6.5.3
   4 H+ [cytosol] + Menaquinone 8 [cytosol] + NADH [cytosol] → 3 H+ [periplasm] + Menaquinol 8 [cytosol] + NAD+ [cytosol]
   Genes: (k141_111_111 and k141_111_113 and k141_111_115 and k141_111_117 and k141_111_119 and k141_111_120 and k141_111_176 and k141_99_9) or (k141_111_111 and k141_111_113 and k141_111_114 and k141_111_115 and k141_111_117 and k141_111_119 and k141_111_120 and k141_111_121 and k141_111_176 and k141_99_9) or (k141_111_111 and k141_111_113 and k141_111_114 and k141_111_115 and k141_111_117 and k141_111_118 and k141_111_119 and k141_111_120 and k141_111_121 and k141_111_176 and k141_99_9)

22. Hydrogenase (Demethylmenaquinone-8: 2 protons) (periplasm) (HYD3pp), EC 1.18.99.1
   2-Demethylmenaquinone 8 [cytosol] + Hydrogen [cytosol] + 2 H+ [cytosol] → 2-Demethylmenaquinol 8 [cytosol] + 2 H+ [periplasm]
   Genes: k141_98_407 and k141_98_408

23. Tetrathionate Dehydrogenase Demethylmenaquinol 8 periplasm (TETDHpp2)
   2-Demethylmenaquinol 8 [cytosol] + Tetrathionate [periplasm] → 2-Demethylmenaquinone 8 [cytosol] + 2 H+ [periplasm] + 2 Thiosulfate [periplasm]

24. NADH dehydrogenase (demethylmenaquinone-8 & 3 protons) (periplasm) (NADH18pp), EC 1.6.5.3
   2-Demethylmenaquinone 8 [cytosol] + 4 H+ [cytosol] + NADH [cytosol] → 2-Demethylmenaquinol 8 [cytosol] + 3 H+ [periplasm] + NAD+ [cytosol]
   Genes: (k141_111_111 and k141_111_113 and k141_111_115 and k141_111_117 and k141_111_119 and k141_111_120 and k141_111_176 and k141_99_9) or (k141_111_111 and k141_111_113 and k141_111_114 and k141_111_115 and k141_111_117 and k141_111_119 and k141_111_120 and k141_111_121 and k141_111_176 and k141_99_9) or (k141_111_111 and k141_111_113 and k141_111_114 and k141_111_115 and k141_111_117 and k141_111_118 and k141_111_119 and k141_111_120 and k141_111_121 and k141_111_176 and k141_99_9)

25. Thiosulfate Dehydrogenase Demethylmenaquinol 8  periplasm (TSULDHpp2)
   2-Demethylmenaquinol 8 [cytosol] + 2 H+ [periplasm] + Thiosulfate [periplasm] → 2-Demethylmenaquinone 8 [cytosol] + Hydrogen sulfide [periplasm] + 2 H+ [cytosol] + Sulfite [periplasm]
   Genes: k141_26_74

26. NADH dehydrogenase (demethylmenaquinone-8 & 0 protons) (NADH9)
   2-Demethylmenaquinone 8 + H+ + NADH → 2-Demethylmenaquinol 8 + NAD+  (cytosol)
   Genes: k141_98_84 or (k141_111_111 and k141_111_113 and k141_111_114 and k141_111_115 and k141_111_117 and k141_111_118 and k141_111_119 and k141_111_121 and k141_111_176 and k141_99_9) or (k141_111_113 and k141_111_114 and k141_111_115 and k141_111_117 and k141_111_118 and k141_111_119 and k141_111_120 and k141_111_121 and k141_111_176 and k141_99_10 and k141_99_9)

27. Thiosulfate Dehydrogenase ubiquinone 8  periplasm (TSULDHpp3)
   2 H+ [periplasm] + Ubiquinol-8 [cytosol] + Thiosulfate [periplasm] → Hydrogen sulfide [periplasm] + 2 H+ [cytosol] + Ubiquinone-8 [cytosol] + Sulfite [periplasm]
   Genes: k141_26_74